Propanoate metabolism in Clostridium beijerinckii NCIMB 8052
Subsystem of Clostridium beijerinckii NCIMB 8052 (cgj-tang/MAMBO_MCMC_run), a genome-scale metabolic model of Clostridium beijerinckii NCIMB 8052. It holds 6 reactions and 14 genes.
The model file names no subsystems; reactions are grouped by the subsystem or pathway that their identifiers have in BiGG, VMH, KEGG or MetaCyc, so a group may be only a fragment of its pathway.

reaction | equation | compartment | EC | gene rule | PMID
12PPDSDH: S Propane 1 2 diol dehydratase | (S)-propane-1,2-diol → Water + Propanal | cytosol | 4.2.1.28 | - | -
2HBO: 2-Hydroxybutyrate:NAD+ oxidoreductase | 2-Hydroxybutyrate + Nicotinamide adenine dinucleotide ⇌ 2-Oxobutanoate + proton + Nicotinamide adenine dinucleotide - reduced | cytosol | 1.1.1.27 | g.689.peg.97 [g6] or g.689.peg.3223 [g7] or g.689.peg.2588 [g8] or g.689.peg.4898 [g9] | -
AACOAT: Acetoacetyl-CoA:acetate CoA-transferase | acetoacetate + ATP + Coenzyme A → Acetoacetyl-CoA + AMP + Diphosphate | cytosol | 6.2.1.16 | (g.689.peg.1093 [g57] or g.689.peg.4820 [g58] or g.689.peg.4098 [g59] or g.689.peg.1215 [g60] or g.689.peg.1409 [g61] or g.689.peg.23 [g62]) and Unknown [g18] | -
MMSAD5: 3-Oxopropanoate:NADP+ oxidoreductase (decarboxylating, CoA-acetylating) | Coenzyme A + 3-oxopropanoate + Nicotinamide adenine dinucleotide phosphate ⇌ proton + Malonyl-CoA + Nicotinamide adenine dinucleotide phosphate - reduced | cytosol | - | g.689.peg.286 [g66] or g.689.peg.4111 [g67] | -
MALCOAPYRCT: Malonyl CoA pyruvate carboxytransferase | Malonyl-CoA + pyruvate ⇌ Acetyl-CoA + Oxaloacetate | cytosol | - | g.689.peg.28 [g721] | -
PYRCT: S 2 Methyl 3 oxopropanoyl CoA pyruvate carboxyltransferase | (S)-methylmalonyl-CoA(5-) + pyruvate ⇌ Oxaloacetate + Propanoyl-CoA | cytosol | - | g.689.peg.28 [g721] | -

Genes: g.689.peg.97, g.689.peg.3223, g.689.peg.2588, g.689.peg.4898, g.689.peg.1093, g.689.peg.4820, g.689.peg.4098, g.689.peg.1215, g.689.peg.1409, g.689.peg.23, Unknown, g.689.peg.28, g.689.peg.286, g.689.peg.4111